# Cardiolipin Biosynthesis CL(i-13:0/14:0/i-24:0/25:0) (SMP0310777)

Organism: Mus musculus
Category: Metabolite Pathway / Metabolic

## Description
Cardiolipin (CL) is an important component of the inner mitochondrial membrane where it constitutes about 20% of the total lipid composition. It is essential for the optimal function of numerous enzymes that are involved in mitochondrial energy metabolism (Wikipedia). Cardiolipin biosynthesis occurs mainly in the mitochondria, but there also exists an alternative synthesis route for CDP-diacylglycerol that takes place in the endoplasmic reticulum. This second route may supplement this pathway. All membrane-localized enzymes are coloured dark green in the image. First, dihydroxyacetone phosphate (or glycerone phosphate) from glycolysis is used by the cytosolic enzyme glycerol-3-phosphate dehydrogenase [NAD(+)] to synthesize sn-glycerol 3-phosphate. Second, the mitochondrial outer membrane enzyme glycerol-3-phosphate acyltransferase esterifies an acyl-group to the sn-1 position of sn-glycerol 3-phosphate to form 1-acyl-sn-glycerol 3-phosphate (lysophosphatidic acid or LPA). Third, the enzyme 1-acyl-sn-glycerol-3-phosphate acyltransferase converts LPA into phosphatidic acid (PA or 1,2-diacyl-sn-glycerol 3-phosphate) by esterifying an acyl-group to the sn-2 position of the glycerol backbone. PA is then transferred to the inner mitochondrial membrane to continue cardiolipin synthesis. Fourth, magnesium-dependent phosphatidate cytidylyltransferase catalyzes the conversion of PA into CDP-diacylglycerol. Fifth, CDP-diacylglycerol--glycerol-3-phosphate 3-phosphatidyltransferase synthesizes phosphatidylglycerophosphate (PGP). Sixth, phosphatidylglycerophosphatase and protein-tyrosine phosphatase dephosphorylates PGP to form phosphatidylglycerol (PG). Last, cardiolipin synthase catalyzes the synthesis of cardiolipin by transferring a phosphatidyl group from a second CDP-diacylglycerol to PG. It requires a divalent metal cation cofactor.

## References
PMID 3027100, PMID 3755721, PMID 3015943, PMID 1721057, PMID 16682971, PMID 16141072